A KEGG organism pathway
Organism: Cucumis sativus (cucumber) (Eukaryotes > Plants > Eudicots > Cucumber family) (part 9 of 13)
Projected from a reference pathway through KEGG orthologs, so not all of it need apply to this organism.

[Further reactions]
  (S)-3-Hydroxyisobutyrate <=> (S)-Methylmalonate semialdehyde. (S)-3-Hydroxyisobutyrate + NAD+ <=> (S)-Methylmalonate semialdehyde + NADH + H+ (R05066, EC 1.1.1.31). Catalysed by 3-hydroxyisobutyrate dehydrogenase: 101217826, 101218062, 101221094, 101221796; 3-hydroxyisobutyrate/3-hydroxypropionate dehydrogenase: 101210819.
  (S)-Methylmalonate semialdehyde <=> Propanoyl-CoA. (S)-Methylmalonate semialdehyde + CoA + NAD+ <=> Propanoyl-CoA + CO2 + NADH + H+ (R00935, EC 1.2.1.27). Catalysed by malonate-semialdehyde dehydrogenase (acetylating) / methylmalonate-semialdehyde dehydrogenase: 101204924, 101207178.
  (S)-Methylmalonate semialdehyde <=> Methylmalonate. (S)-Methylmalonate semialdehyde + NAD+ + H2O <=> Methylmalonate + NADH + H+ (R03869, EC 1.2.1.3). Catalysed by aldehyde dehydrogenase (NAD+): 101202756, 101205263, 101209430, 101209796, 101219329, 101219569, 101221321; aldehyde dehydrogenase family 7 member A1: 101205436.
  2-Methylpropanoyl-CoA <=> [Dihydrolipoyllysine-residue (2-methylpropanoyl)transferase] S-(2-methylpropanoyl)dihydrolipoyllysine. 2-Methylpropanoyl-CoA + Enzyme N6-(dihydrolipoyl)lysine <=> CoA + [Dihydrolipoyllysine-residue (2-methylpropanoyl)transferase] S-(2-methylpropanoyl)dihydrolipoyllysine (R02662, EC 2.3.1.168). Catalysed by 2-oxoisovalerate dehydrogenase E2 component (dihydrolipoyl transacylase): 101206829.
  (9Z,12Z,15Z)-Octadecatrienoic acid <=> Phosphatidylcholine. Phosphatidylcholine + H2O <=> 1-Acyl-sn-glycero-3-phosphocholine + (9Z,12Z,15Z)-Octadecatrienoic acid (R07859, EC 3.1.1.4). Catalysed by secretory phospholipase A2: 101203184; TAG lipase / steryl ester hydrolase / phospholipase A2 / LPA acyltransferase: 101220288.
  Phosphatidylcholine <=> Phosphatidate. Phosphatidylcholine + H2O <=> Phosphatidate + Choline (R01310, EC 3.1.4.4). Catalysed by phospholipase D1/2: 101206113, 101206396, 101207900, 101208016, 101211856, 101213442, 101215246, 101217251, 101218942, 101220522; phospholipase D3/4: 101213538.
  (9Z,12Z,15Z)-Octadecatrienoic acid <=> Phosphatidylcholine. Phosphatidylcholine + H2O <=> 2-Acyl-sn-glycero-3-phosphocholine + (9Z,12Z,15Z)-Octadecatrienoic acid (R07860, EC 3.1.1.32). Catalysed by phospholipase A1: 101220804; phospholipase A1: 101218290, 101219898.
  Phenylpyruvate <=> 2-Hydroxyphenylacetate. Phenylpyruvate + Oxygen <=> 2-Hydroxyphenylacetate + CO2 (R01372, EC 1.13.11.27). Catalysed by 4-hydroxyphenylpyruvate dioxygenase: 101215051.
  Phenylpyruvate <=> 2-Hydroxy-3-phenylpropenoate (R01378, EC 5.3.2.1). Catalysed by phenylpyruvate tautomerase: 101203411, 101208581, 101215141.
  2-Phenylacetamide <=> Phenylacetic acid. 2-Phenylacetamide + H2O <=> Phenylacetic acid + Ammonia (R02540, EC 3.5.1.4). Catalysed by amidase: 101204792, 101205119, 101205749, 101209171, 101209418, 101214819, 101215057.
  3-Fumarylpyruvate <=> Fumarate + Pyruvate. 3-Fumarylpyruvate + H2O <=> Fumarate + Pyruvate (R01085, EC 3.7.1.5). Catalysed by acylpyruvate hydrolase: 101207065.
  L-Phenylalanine <=> Phenethylamine. L-Phenylalanine <=> Phenethylamine + CO2 (R00699, EC 4.1.1.28). Catalysed by aromatic-L-amino-acid/L-tryptophan decarboxylase: 101205061, 101207888.
  L-Tyrosine + 3,4-Dihydroxy-L-phenylalanine <=> Dopaquinone. 3,4-Dihydroxy-L-phenylalanine + L-Tyrosine + Oxygen <=> Dopaquinone + 3,4-Dihydroxy-L-phenylalanine + H2O (R02078, EC 1.10.3.1). Catalysed by polyphenol oxidase: 101219021, 101220458.
  3-(4-Hydroxyphenyl)pyruvate <=> 2-Hydroxy-3-(4-hydroxyphenyl)propenoate (R03342, EC 5.3.2.1). Catalysed by phenylpyruvate tautomerase: 101203411, 101208581, 101215141.
  Mandelonitrile <=> Hydrogen cyanide. Mandelonitrile <=> Hydrogen cyanide + Benzaldehyde (R01767, EC 4.1.2.10). Catalysed by (R)-mandelonitrile lyase: 101211615, 101212821, 101213062, 101213549, 101213785, 101214030, 101214272, 101214723, 101218493, 116401960, 116401973, 116401986.
  Mandelonitrile <=> Prunasin. Prunasin + H2O <=> Mandelonitrile + D-Glucose (R02558, EC 3.2.1.21). Catalysed by beta-glucosidase: 101202924, 101208027, 101211580, 101211820, 101214518, 101214838, BG2 (101215343), 101217315, 101220742, 116404628; beta-glucosidase: 101204835, 101209588, 101211593, 101214999, 101221143, 101223112, 116401634; beta-glucosidase: 101208174, 101209136, 101209364, 101215384, 101215621, 101218046, 101220587, 116406237.
  Prunasin <=> Amygdalin. Prunasin + D-Glucose <=> Amygdalin + H2O (R02985, EC 3.2.1.21). Catalysed by beta-glucosidase: 101202924, 101208027, 101211580, 101211820, 101214518, 101214838, BG2, 101217315, 101220742, 116404628; beta-glucosidase: 101204835, 101209588, 101211593, 101214999, 101221143, 101223112, 116401634; beta-glucosidase: 101208174, 101209136, 101209364, 101215384, 101215621, 101218046, 101220587, 116406237.
  Caffeate <=> Caffeoyl-CoA. ATP + Caffeate + CoA <=> AMP + Diphosphate + Caffeoyl-CoA (R01943, EC 6.2.1.12). Catalysed by 4-coumarate--CoA ligase: 101204417, 101210868, 101211791, 101213796, 101215427, 101218077, 101218121, 101218361, 101218595, 101219578, 101220141, 101220731, 101221344, 105434971.
  Caffeoyl-CoA <=> Eriodictyol chalcone. Caffeoyl-CoA + 3 Malonyl-CoA <=> Eriodictyol chalcone + 4 CoA + 3 CO2 (R07988, EC 2.3.1.74). Catalysed by chalcone synthase: 101205211.
  Eriodictyol <=> Taxifolin. Eriodictyol + 2-Oxoglutarate + Oxygen <=> Taxifolin + Succinate + CO2 (R03640, EC 1.14.11.9). Catalysed by naringenin 3-dioxygenase: 101206443, 101215613.
  Taxifolin <=> Quercetin. Taxifolin + 2-Oxoglutarate + Oxygen <=> Quercetin + Succinate + CO2 + H2O (R02160, EC 1.14.20.6). Catalysed by flavonol synthase: 101219245.
  Quercetin <=> Isoquercitrin. Isoquercitrin + H2O <=> Quercetin + beta-D-Glucose (R13065, EC 3.2.1.21). Catalysed by beta-glucosidase: 101204835, 101209588, 101211593, 101214999, 101221143, 101223112, 116401634; beta-glucosidase: 101208174, 101209136, 101209364, 101215384, 101215621, 101218046, 101220587, 116406237.
  Taxifolin <=> Dihydrokaempferol. Dihydrokaempferol + [Reduced NADPH---hemoprotein reductase] + Oxygen <=> Taxifolin + [Oxidized NADPH---hemoprotein reductase] + H2O (R03124, EC 1.14.14.82). Catalysed by flavonoid 3'-monooxygenase: 101207160.
  Caffeate <=> Ferulate. S-Adenosyl-L-methionine + Caffeate <=> S-Adenosyl-L-homocysteine + Ferulate (R03366, EC 2.1.1.68). Catalysed by caffeic acid 3-O-methyltransferase / acetylserotonin O-methyltransferase / flavone 3'-O-methyltransferase: 101204109, 101205290, 101214675, 101214916.
  Ferulate <=> Feruloyl-CoA. ATP + Ferulate + CoA <=> AMP + Diphosphate + Feruloyl-CoA (R02194, EC 6.2.1.12). Catalysed by 4-coumarate--CoA ligase: 101204417, 101210868, 101211791, 101213796, 101215427, 101218077, 101218121, 101218361, 101218595, 101219578, 101220141, 101220731, 101221344, 105434971.
  5-Hydroxyferuloyl-CoA <=> 5-Hydroxyconiferaldehyde. 5-Hydroxyferuloyl-CoA + NADPH + H+ <=> 5-Hydroxyconiferaldehyde + CoA + NADP+ (R06569, EC 1.2.1.44). Catalysed by cinnamoyl-CoA reductase: 101211994, 101212236, 101213412, 101218838, 101219069, 116401652, 116401668.
  5-Hydroxyferuloyl-CoA <=> Sinapoyl-CoA. 5-Hydroxyferuloyl-CoA + S-Adenosyl-L-methionine <=> Sinapoyl-CoA + S-Adenosyl-L-homocysteine (R06578, EC 2.1.1.104). Catalysed by caffeoyl-CoA O-methyltransferase: 101205648, 101212121.
  Sinapoyl-CoA <=> Sinapoyl aldehyde. Sinapoyl aldehyde + CoA + NADP+ <=> Sinapoyl-CoA + NADPH + H+ (R02220, EC 1.2.1.44). Catalysed by cinnamoyl-CoA reductase: 101211994, 101212236, 101213412, 101218838, 101219069, 116401652, 116401668.
  Ferulate <=> 5-Hydroxyferulic acid. Ferulate + NADPH + H+ + Oxygen <=> 5-Hydroxyferulic acid + NADP+ + H2O (R07440, EC 1.14.13.-). Catalysed by ferulate-5-hydroxylase: 101205783, 101217850.
  5-Hydroxyferulic acid <=> Sinapate. S-Adenosyl-L-methionine + 5-Hydroxyferulic acid <=> S-Adenosyl-L-homocysteine + Sinapate (R02379, EC 2.1.1.68). Catalysed by caffeic acid 3-O-methyltransferase / acetylserotonin O-methyltransferase / flavone 3'-O-methyltransferase: 101204109, 101205290, 101214675, 101214916.
  Sinapate <=> Sinapoyl-CoA. ATP + Sinapate + CoA <=> AMP + Diphosphate + Sinapoyl-CoA (R02221, EC 6.2.1.12). Catalysed by 4-coumarate--CoA ligase: 101204417, 101210868, 101211791, 101213796, 101215427, 101218077, 101218121, 101218361, 101218595, 101219578, 101220141, 101220731, 101221344, 105434971.
  5-Hydroxyferulic acid <=> 5-Hydroxyferuloyl-CoA. 5-Hydroxyferulic acid + CoA + ATP <=> 5-Hydroxyferuloyl-CoA + AMP + Diphosphate (R06583, EC 6.2.1.12). Catalysed by 4-coumarate--CoA ligase: 101204417, 101210868, 101211791, 101213796, 101215427, 101218077, 101218121, 101218361, 101218595, 101219578, 101220141, 101220731, 101221344, 105434971.
  4-Coumaryl alcohol <=> p-Hydroxyphenyl lignin (R04007, EC 1.11.1.7). Catalysed by peroxidase: 101202852, 101202985, 101204209, 101204245, 101204490, 101204648, 101204979, 101205763, 101206193, 101206860, 101207371, 101207771, 101208042, 101208108, 101208254, 101208932, 101209504, 101210173, 101210306, 101211257, 101211442, 101211507, 101211752, 101211842, 101211989, 101212230, 101212717, 101212948, PEROXIDASE (101212957), 101213098, 101213178, 101213343, 101213432, 101213580, 101213629, 101213667, 101214168, 101214403, 101214998, 101215339, 101215428, 101215530, 101215642, 101215736, 101215978, 101216139, 101216219, 101216263, 101216464, 101216779, 101217543, 101217567, 101217743, 101217781, 101217954, 101218447, 101218459, 101218982, 101219177, 101219829, 101220163, 101221151, 101221157, 101221831, 101221881, 101223204, 105435603, 105436278, 116402797, 116402906, 116403796, 116403992, 116403994, 116406089, 116406090, 116406146; peroxiredoxin 6: 101203261.
  5-O-Caffeoylshikimic acid <=> Caffeate. 5-O-Caffeoylshikimic acid + H2O <=> Caffeate + Shikimate (R10701, EC 3.1.1.-). Catalysed by caffeoylshikimate esterase: 101204152, 101208763, 101214595, 101215754, 101215782, 101222469.
  Coniferyl alcohol <=> Guaiacyl lignin (R02596, EC 1.11.1.7). Catalysed by peroxidase: 101202852, 101202985, 101204209, 101204245, 101204490, 101204648, 101204979, 101205763, 101206193, 101206860, 101207371, 101207771, 101208042, 101208108, 101208254, 101208932, 101209504, 101210173, 101210306, 101211257, 101211442, 101211507, 101211752, 101211842, 101211989, 101212230, 101212717, 101212948, PEROXIDASE, 101213098, 101213178, 101213343, 101213432, 101213580, 101213629, 101213667, 101214168, 101214403, 101214998, 101215339, 101215428, 101215530, 101215642, 101215736, 101215978, 101216139, 101216219, 101216263, 101216464, 101216779, 101217543, 101217567, 101217743, 101217781, 101217954, 101218447, 101218459, 101218982, 101219177, 101219829, 101220163, 101221151, 101221157, 101221831, 101221881, 101223204, 105435603, 105436278, 116402797, 116402906, 116403796, 116403992, 116403994, 116406089, 116406090, 116406146; peroxiredoxin 6: 101203261.
  Sinapyl alcohol <=> Syringyl lignin (R03919, EC 1.11.1.7). Catalysed by peroxidase: 101202852, 101202985, 101204209, 101204245, 101204490, 101204648, 101204979, 101205763, 101206193, 101206860, 101207371, 101207771, 101208042, 101208108, 101208254, 101208932, 101209504, 101210173, 101210306, 101211257, 101211442, 101211507, 101211752, 101211842, 101211989, 101212230, 101212717, 101212948, PEROXIDASE, 101213098, 101213178, 101213343, 101213432, 101213580, 101213629, 101213667, 101214168, 101214403, 101214998, 101215339, 101215428, 101215530, 101215642, 101215736, 101215978, 101216139, 101216219, 101216263, 101216464, 101216779, 101217543, 101217567, 101217743, 101217781, 101217954, 101218447, 101218459, 101218982, 101219177, 101219829, 101220163, 101221151, 101221157, 101221831, 101221881, 101223204, 105435603, 105436278, 116402797, 116402906, 116403796, 116403992, 116403994, 116406089, 116406090, 116406146; peroxiredoxin 6: 101203261.
  2,3-Bisphospho-D-glycerate <=> 2-Phospho-D-glycerate. 2,3-Bisphospho-D-glycerate + H2O <=> 2-Phospho-D-glycerate + Orthophosphate (R09532, EC 3.1.3.80). Catalysed by multiple inositol-polyphosphate phosphatase / 2,3-bisphosphoglycerate 3-phosphatase: 101205760, 101205988, 101206233, 101216505, 101221482.
  D-Fructose 6-phosphate <=> D-Fructose 1,6-bisphosphate. Diphosphate + D-Fructose 6-phosphate <=> Orthophosphate + D-Fructose 1,6-bisphosphate (R00764, EC 2.7.1.90). Catalysed by diphosphate-dependent phosphofructokinase: 101203616, 101208728, 101215219.
  D-Ribulose 5-phosphate <=> D-Ribulose. ATP + D-Ribulose <=> ADP + D-Ribulose 5-phosphate (R01526, EC 2.7.1.47). Catalysed by D-ribulokinase: 101210133; D-ribulokinase: 101207446.
  GTP <=> GMP. GTP + H2O <=> GMP + Diphosphate (R00426, EC 3.6.1.9). Catalysed by ectonucleotide pyrophosphatase/phosphodiesterase family member 1/3: 101204456.
  GMP <=> GDP. GDP + H2O <=> GMP + Orthophosphate (R00328, EC 3.6.1.5). Catalysed by apyrase: 101203551; apyrase: 101220305.
  GDP <=> GTP. GTP + H2O <=> GDP + Orthophosphate (R00335, EC 3.6.1.5). Catalysed by apyrase: 101203551; apyrase: 101220305.
  GTP <=> Guanosine 3'-diphosphate 5'-triphosphate. ATP + GTP <=> AMP + Guanosine 3'-diphosphate 5'-triphosphate (R00429, EC 2.7.6.5). Catalysed by GTP pyrophosphokinase: 101204461, 101206232, 101213396, 101220616, 116405522.
  Guanosine 3'-diphosphate 5'-triphosphate <=> Guanosine 3',5'-bis(diphosphate). Guanosine 3'-diphosphate 5'-triphosphate + H2O <=> Guanosine 3',5'-bis(diphosphate) + Orthophosphate (R03409, EC 3.6.1.11). Catalysed by exopolyphosphatase: 101206974.
  GDP <=> GTP. GTP + Pyruvate <=> GDP + Phosphoenolpyruvate (R00430, EC 2.7.1.40). Catalysed by pyruvate kinase: 101206620, 101206887, 101207102, 101212411, 101216029, 101218017, 101220786, 101222828, 116403524.
  GTP <=> 3',5'-Cyclic GMP. GTP <=> 3',5'-Cyclic GMP + Diphosphate (R00434, EC 4.6.1.2). Catalysed by phytosulfokine receptor 1: 116403661, 116404121; leucine-rich repeat receptor-like protein kinase PEPR: 101204561, 101204802; guanylate cyclase: 101208381.
  Guanine <=> GMP. GMP + Diphosphate <=> Guanine + 5-Phospho-alpha-D-ribose 1-diphosphate (R01229, EC 2.4.2.8). Catalysed by hypoxanthine phosphoribosyltransferase: 101219321.
  Guanosine <=> Xanthosine. Guanosine + H2O <=> Xanthosine + Ammonia (R02145, EC 3.5.4.15). Catalysed by guanosine deaminase: 101219698.
  Xanthine <=> Xanthosine 5'-phosphate. Xanthosine 5'-phosphate + Diphosphate <=> Xanthine + 5-Phospho-alpha-D-ribose 1-diphosphate (R02142, EC 2.4.2.8). Catalysed by hypoxanthine phosphoribosyltransferase: 101219321.
  Xanthosine 5'-phosphate <=> Xanthosine. Xanthosine 5'-phosphate + H2O <=> Xanthosine + Orthophosphate (R02719, EC 3.1.3.5). Catalysed by 5'/3'-nucleotidase: 101203747, 101206491.
  1,7-Dimethylxanthine <=> 1,7-Dimethyluric acid. 1,7-Dimethylxanthine + Oxygen + H2O <=> 1,7-Dimethyluric acid + Hydrogen peroxide (R07977, EC 1.17.3.2). Catalysed by xanthine dehydrogenase/oxidase: 101211977.
  dGTP <=> dGMP. dGTP + H2O <=> dGMP + Diphosphate (R01855, EC 3.6.1.-). Catalysed by XTP/dITP diphosphohydrolase: 101218429.
  Deoxyguanosine <=> dGMP. dGMP + H2O <=> Deoxyguanosine + Orthophosphate (R01968, EC 3.1.3.5, 3.1.3.89). Catalysed by 5'/3'-nucleotidase: 101203747, 101206491; 5'-deoxynucleotidase: 101206032, 101213841.
  Dihydrofolate <=> Folate. Dihydrofolate + NAD+ <=> Folate + NADH + H+ (R02235, EC 1.5.1.3). Catalysed by dihydrofolate reductase / thymidylate synthase: 101208660.
  Folate <=> Tetrahydrofolate. Tetrahydrofolate + 2 NAD+ <=> Folate + 2 NADH + 2 H+ (R00937, EC 1.5.1.3). Catalysed by dihydrofolate reductase / thymidylate synthase: 101208660.
  Tetrahydrofolate <=> 10-Formyltetrahydrofolate. 10-Formyltetrahydrofolate + H2O <=> Formate + Tetrahydrofolate (R00944, EC 3.5.1.10). Catalysed by formyltetrahydrofolate deformylase: 101222497.
  Folinic acid <=> 5,10-Methenyltetrahydrofolate. ATP + Folinic acid + H+ <=> ADP + Orthophosphate + 5,10-Methenyltetrahydrofolate (R02301, EC 6.3.3.2). Catalysed by 5-formyltetrahydrofolate cyclo-ligase: 101211739, 101222878.
  Tetrahydrofolate <=> 10-Formyltetrahydrofolate. L-Methionyl-tRNA + 10-Formyltetrahydrofolate <=> Tetrahydrofolate + N-Formylmethionyl-tRNA (R03940, EC 2.1.2.9). Catalysed by methionyl-tRNA formyltransferase: 101207238.
  Tetrahydrofolate <=> 5,10-Methenyltetrahydrofolate. 5'-Phosphoribosylglycinamide + 5,10-Methenyltetrahydrofolate + H2O <=> 5'-Phosphoribosyl-N-formylglycinamide + Tetrahydrofolate (R04326, EC 2.1.2.2). Catalysed by phosphoribosylglycinamide formyltransferase: 101203972.
  Folate <=> Tetrahydrofolate. Tetrahydrofolate + 2 NADP+ <=> Folate + 2 NADPH + 2 H+ (R00940, EC 1.5.1.3). Catalysed by dihydrofolate reductase / thymidylate synthase: 101208660.
  Dihydrofolate <=> Folate. Dihydrofolate + NADP+ <=> Folate + NADPH + H+ (R02236, EC 1.5.1.3). Catalysed by dihydrofolate reductase / thymidylate synthase: 101208660.
  Methanethiol <=> Hydrogen sulfide. Methanethiol + Oxygen + H2O <=> Hydrogen sulfide + Formaldehyde + Hydrogen peroxide (R01851, EC 1.8.3.4). Catalysed by methanethiol oxidase: 101213660.
  Thiosulfate <=> Sulfite. Thiosulfate + Cyanide ion <=> Sulfite + Thiocyanate (R01931, EC 2.8.1.1). Catalysed by thiosulfate/3-mercaptopyruvate sulfurtransferase: 101220393.
  Sulfate <=> Adenylyl sulfate. ADP + Sulfate <=> Orthophosphate + Adenylyl sulfate (R00530, EC 2.7.7.5). Catalysed by sulfate adenylyltransferase (ADP) / adenylylsulfatase: 101205151.
  ADP <=> AMP. ADP + H2O <=> AMP + Orthophosphate (R00122, EC 3.6.1.5). Catalysed by apyrase: 101203551; apyrase: 101220305.
  AMP <=> Adenosine. ATP + Adenosine <=> ADP + AMP (R00185, EC 2.7.1.20). Catalysed by adenosine kinase: 101203595, 101218678.
  AMP <=> Adenine. AMP + Diphosphate <=> Adenine + 5-Phospho-alpha-D-ribose 1-diphosphate (R00190, EC 2.4.2.7). Catalysed by adenine phosphoribosyltransferase: 101208231, 101215432, 101216186, 101218731.
  ATP <=> AMP. ATP + H2O <=> AMP + Diphosphate (R00087, EC 3.6.1.9). Catalysed by ectonucleotide pyrophosphatase/phosphodiesterase family member 1/3: 101204456.
  dATP <=> dADP. dATP + Pyruvate <=> dADP + Phosphoenolpyruvate (R01138, EC 2.7.1.40). Catalysed by pyruvate kinase: 101206620, 101206887, 101207102, 101212411, 101216029, 101218017, 101220786, 101222828, 116403524.
  dADP <=> dAMP. ATP + dAMP <=> ADP + dADP (R01547, EC 2.7.4.3). Catalysed by adenylate kinase: 101203230, 101214286, 101215517, 101216714, 101217918, 101221935, 101221997; adenylate kinase: 101214103.
  dAMP <=> Deoxyadenosine. dAMP + H2O <=> Deoxyadenosine + Orthophosphate (R02088, EC 3.1.3.5, 3.1.3.89). Catalysed by 5'/3'-nucleotidase: 101203747, 101206491; 5'-deoxynucleotidase: 101206032, 101213841.
  Sulfate <=> Adenylyl sulfate. Adenylyl sulfate + H2O <=> AMP + Sulfate (R00531, EC 3.6.2.1). Catalysed by sulfate adenylyltransferase (ADP) / adenylylsulfatase: 101205151.
  Sulfite <=> Sulfate. Sulfite + Oxygen + H2O <=> Sulfate + Hydrogen peroxide (R00533, EC 1.8.3.1). Catalysed by sulfite oxidase: 101210754, 101214714.
  S-Sulfanylglutathione <=> Sulfite. S-Sulfanylglutathione + Oxygen + H2O <=> Glutathione + Sulfite (R08678, EC 1.13.11.18). Catalysed by sulfur dioxygenase: 101221943.
  L-Methionine <=> Methanethiol. L-Methionine + H2O <=> Methanethiol + Ammonia + 2-Oxobutanoate (R00654, EC 4.4.1.11). Catalysed by methionine-gamma-lyase: 101207013, 101214172.
  L-Methionine <=> 4-Methylthio-2-oxobutanoic acid. L-Methionine + Indolepyruvate <=> 4-Methylthio-2-oxobutanoic acid + L-Tryptophan (R12055, EC 2.6.1.-). Catalysed by aromatic aminotransferase: 101221824.
  Phytyl diphosphate <=> Geranylgeranyl diphosphate. Geranylgeranyl diphosphate + 3 H+ + 3 NADPH <=> Phytyl diphosphate + 3 NADP+ (R02063, EC 1.3.1.83). Catalysed by geranylgeranyl diphosphate/geranylgeranyl-bacteriochlorophyllide a reductase: 101221755, 105435233.
  1-(5'-Phosphoribosyl)-5-amino-4-imidazolecarboxamide <=> 5-Amino-4-imidazolecarboxyamide. 1-(5'-Phosphoribosyl)-5-amino-4-imidazolecarboxamide + Diphosphate <=> 5-Amino-4-imidazolecarboxyamide + 5-Phospho-alpha-D-ribose 1-diphosphate (R04378, EC 2.4.2.7). Catalysed by adenine phosphoribosyltransferase: 101208231, 101215432, 101216186, 101218731.
  IMP <=> Hypoxanthine. IMP + Diphosphate <=> Hypoxanthine + 5-Phospho-alpha-D-ribose 1-diphosphate (R01132, EC 2.4.2.8). Catalysed by hypoxanthine phosphoribosyltransferase: 101219321.
  Dimethylallyl diphosphate <=> tRNA containing 6-isopentenyladenosine. Dimethylallyl diphosphate + tRNA adenine <=> Diphosphate + tRNA containing 6-isopentenyladenosine (R01122, EC 2.5.1.75). Catalysed by tRNA dimethylallyltransferase: 101202758, 101207319.
  Dimethylallyl diphosphate <=> Isopentenyladenosine-5'-triphosphate. Dimethylallyl diphosphate + ATP <=> Isopentenyladenosine-5'-triphosphate + Diphosphate (R08051, EC 2.5.1.112). Catalysed by adenylate dimethylallyltransferase (cytokinin synthase): 101204427, 101209073, 101212201, 101215150, 101217223, 101217256.
  Isopentenyladenosine-5'-triphosphate <=> trans-Zeatin riboside triphosphate. Isopentenyladenosine-5'-triphosphate + [Reduced NADPH---hemoprotein reductase] + Oxygen <=> trans-Zeatin riboside triphosphate + [Oxidized NADPH---hemoprotein reductase] + H2O (R08053). Catalysed by cytokinin trans-hydroxylase: 101213604, 101215037.
  3-Methyl-2-oxobutanoic acid <=> [Dihydrolipoyllysine-residue (2-methylpropanoyl)transferase] S-(2-methylpropanoyl)dihydrolipoyllysine. 3-Methyl-2-oxobutanoic acid + Enzyme N6-(lipoyl)lysine <=> [Dihydrolipoyllysine-residue (2-methylpropanoyl)transferase] S-(2-methylpropanoyl)dihydrolipoyllysine + CO2 (R01701, EC 1.2.4.4). Catalysed by 2-oxoisovalerate dehydrogenase E1 component subunit alpha: 101205130, 101216977; 2-oxoisovalerate dehydrogenase E1 component subunit beta: 101216174.
  2-Oxobutanoate <=> 2-(alpha-Hydroxypropyl)thiamine diphosphate. 2-Oxobutanoate + Thiamin diphosphate <=> 2-(alpha-Hydroxypropyl)thiamine diphosphate + CO2 (R10996, EC 1.2.4.4). Catalysed by 2-oxoisovalerate dehydrogenase E1 component subunit alpha: 101205130, 101216977; 2-oxoisovalerate dehydrogenase E1 component subunit beta: 101216174.
  2-(alpha-Hydroxypropyl)thiamine diphosphate <=> Enzyme N6-(S-propyldihydrolipoyl)lysine. 2-(alpha-Hydroxypropyl)thiamine diphosphate + Enzyme N6-(lipoyl)lysine <=> Enzyme N6-(S-propyldihydrolipoyl)lysine + Thiamin diphosphate (R10997, EC 1.2.4.4). Catalysed by 2-oxoisovalerate dehydrogenase E1 component subunit alpha: 101205130, 101216977; 2-oxoisovalerate dehydrogenase E1 component subunit beta: 101216174.
  (S)-3-Methyl-2-oxopentanoic acid <=> [Dihydrolipoyllysine-residue (2-methylpropanoyl)transferase] S-(2-methylbutanoyl)dihydrolipoyllysine. (S)-3-Methyl-2-oxopentanoic acid + Enzyme N6-(lipoyl)lysine <=> [Dihydrolipoyllysine-residue (2-methylpropanoyl)transferase] S-(2-methylbutanoyl)dihydrolipoyllysine + CO2 (R04225, EC 1.2.4.4). Catalysed by 2-oxoisovalerate dehydrogenase E1 component subunit alpha: 101205130, 101216977; 2-oxoisovalerate dehydrogenase E1 component subunit beta: 101216174.
  (S)-2-Methylbutanoyl-CoA <=> [Dihydrolipoyllysine-residue (2-methylpropanoyl)transferase] S-(2-methylbutanoyl)dihydrolipoyllysine. (S)-2-Methylbutanoyl-CoA + Enzyme N6-(dihydrolipoyl)lysine <=> CoA + [Dihydrolipoyllysine-residue (2-methylpropanoyl)transferase] S-(2-methylbutanoyl)dihydrolipoyllysine (R03174, EC 2.3.1.168). Catalysed by 2-oxoisovalerate dehydrogenase E2 component (dihydrolipoyl transacylase): 101206829.
  alpha-D-Glucose <=> D-Fructose (R00878, EC 5.3.1.5). Catalysed by xylose isomerase: 101209640.
  D-Fructose <=> D-Fructose 6-phosphate. ATP + D-Fructose <=> ADP + D-Fructose 6-phosphate (R00760, EC 2.7.1.1, 2.7.1.4). Catalysed by hexokinase: 101208701, 101215511, 101216058, 101218300, 101219491, 101221598; fructokinase: 101212568, 101213366, 101213621.
  D-Fructose 1-phosphate <=> Glycerone phosphate. D-Fructose 1-phosphate <=> Glycerone phosphate + D-Glyceraldehyde (R02568, EC 4.1.2.13). Catalysed by fructose-bisphosphate aldolase, class I: 101204323, 101209044, 101209429, 101218080, 101219476.
  alpha-D-Glucose <=> beta-D-Glucose (R01602, EC 5.1.3.3). Catalysed by aldose 1-epimerase: 101203750, 101213425, 101222545.
  beta-D-Glucose <=> beta-D-Glucose 6-phosphate. ATP + beta-D-Glucose <=> ADP + beta-D-Glucose 6-phosphate (R01600, EC 2.7.1.1). Catalysed by hexokinase: 101208701, 101215511, 101216058, 101218300, 101219491, 101221598.
  CTP <=> CMP. CTP + H2O <=> CMP + Diphosphate (R00515, EC 3.6.1.9). Catalysed by ectonucleotide pyrophosphatase/phosphodiesterase family member 1/3: 101204456.
  CMP <=> Cytidine. CMP + H2O <=> Cytidine + Orthophosphate (R00511, EC 3.1.3.5, 3.1.3.91). Catalysed by 5'/3'-nucleotidase: 101203747, 101206491; 7-methylguanosine nucleotidase: 101208126.
  Cytidine <=> Uridine. Cytidine + H2O <=> Uridine + Ammonia (R01878, EC 3.5.4.5). Catalysed by cytidine deaminase: 101209098.
  Uridine <=> Uracil. Uridine + H2O <=> Uracil + D-Ribose (R01080, EC 3.2.2.3). Catalysed by uridine nucleosidase: 101211263, 101212058.
  Malonate <=> Malonyl-CoA. ATP + Malonate + CoA <=> AMP + Diphosphate + Malonyl-CoA (R12300, EC 6.2.1.76, 6.2.1.-). Catalysed by malonyl-CoA/methylmalonyl-CoA synthetase: 101208501.
  Uracil <=> Pseudouridine 5'-phosphate. Uracil + D-Ribose 5-phosphate <=> Pseudouridine 5'-phosphate + H2O (R01055, EC 4.2.1.70). Catalysed by pseudouridylate synthase: 101217190.
  CMP <=> Cytidine. ATP + Cytidine <=> ADP + CMP (R00513, EC 2.7.1.48). Catalysed by uridine kinase: 101207261, 101208611, 101210506, 101219714.
  CMP <=> Cytidine. UTP + Cytidine <=> UDP + CMP (R00516). Catalysed by uridine kinase: 101207261, 101208611, 101210506, 101219714.
  CMP <=> Cytidine. GTP + Cytidine <=> GDP + CMP (R00517, EC 2.7.1.48). Catalysed by uridine kinase: 101207261, 101208611, 101210506, 101219714.
  CMP <=> Cytidine. dATP + Cytidine <=> dADP + CMP (R01548). Catalysed by uridine kinase: 101207261, 101208611, 101210506, 101219714.
  CMP <=> Cytidine. dGTP + Cytidine <=> dGDP + CMP (R02091). Catalysed by uridine kinase: 101207261, 101208611, 101210506, 101219714.
  CMP <=> Cytidine. dCTP + Cytidine <=> dCDP + CMP (R02371). Catalysed by uridine kinase: 101207261, 101208611, 101210506, 101219714.
  CMP <=> Cytidine. dUTP + Cytidine <=> dUDP + CMP (R02372). Catalysed by uridine kinase: 101207261, 101208611, 101210506, 101219714.
  CTP <=> CDP. CTP + H2O <=> CDP + Orthophosphate (R00569, EC 3.6.1.5). Catalysed by apyrase: 101203551; apyrase: 101220305.
  CDP <=> CMP. ATP + CMP <=> ADP + CDP (R00512, EC 2.7.4.14). Catalysed by UMP-CMP kinase: 101204669, 101217681, 101223081.
  CDP <=> CMP. CDP + H2O <=> CMP + Orthophosphate (R00514, EC 3.6.1.5). Catalysed by apyrase: 101203551; apyrase: 101220305.
  dCTP <=> dCMP. dCTP + H2O <=> dCMP + Diphosphate (R01668, EC 3.6.1.12). Catalysed by dCTP diphosphatase: 101204836, 101207880, 101213795, 105436154.
  UTP <=> UDP. UTP + H2O <=> UDP + Orthophosphate (R00159, EC 3.6.1.5). Catalysed by apyrase: 101203551; apyrase: 101220305.
  dUDP <=> dUMP. ATP + dUMP <=> ADP + dUDP (R02098, EC 2.7.4.9). Catalysed by dTMP kinase: 101212270.
  dUMP <=> dCMP. dCMP + H2O <=> dUMP + Ammonia (R01663, EC 3.5.4.12). Catalysed by dCMP deaminase: 101203823.
  Cadaverine <=> 5-Aminopentanal. Cadaverine + H2O + Oxygen <=> 5-Aminopentanal + Ammonia + Hydrogen peroxide (R06740, EC 1.4.3.21). Catalysed by primary-amine oxidase: 101204200, 101210998, 101212818, 101213059, 101221992, 101222232, 101222468.
  L-Pipecolate <=> Delta1-Piperideine-2-carboxylate. L-Pipecolate + NAD+ <=> Delta1-Piperideine-2-carboxylate + NADH + H+ (R02201, EC 1.5.1.1). Catalysed by 1-piperideine-2-carboxylate/1-pyrroline-2-carboxylate reductase [NAD(P)H]: 101210428.
  (S)-2,3,4,5-Tetrahydropyridine-2-carboxylate <=> L-Pipecolate. L-Pipecolate + Oxygen <=> (S)-2,3,4,5-Tetrahydropyridine-2-carboxylate + Hydrogen peroxide (R02204, EC 1.5.3.7). Catalysed by sarcosine oxidase / L-pipecolate oxidase: 101211572.
  L-Serine <=> D-Serine (R00589, EC 5.1.1.18). Catalysed by serine racemase: 101216967, 101217208.
  L-Serine <=> 5,10-Methylenetetrahydromethanopterin. L-Serine + 5,6,7,8-Tetrahydromethanopterin <=> 5,10-Methylenetetrahydromethanopterin + Glycine + H2O (R09099, EC 2.1.2.1). Catalysed by glycine hydroxymethyltransferase: 101211272, 101212892, 101215287, 101215910, 101222240, 101222345.

This pathway is Metabolic pathways - Cucumis sativus (cucumber).
KEGG pathway csv01100
